Porphyrin and chlorophyll metabolism in Corynebacterium simulans
Subsystem of 146827.6 (emmamglass/ProbioticsAndWomensHealth), a genome-scale metabolic model of Corynebacterium simulans. It holds 21 reactions and 33 genes.
The model file names no subsystems; reactions are grouped by the subsystem or pathway that their identifiers have in BiGG, VMH, KEGG or MetaCyc, so a group may be only a fragment of its pathway.
Gene identifiers with a prefix, such as csp:WM42_1052, appear to be sequence matches in KEGG and can belong to other species.

1. RXN-10642, EC 4.1.1.37
   UroporphyrinogenI + 4 H+ => CoproporphyrinogenI + 4 CO2  (cytosol)
   Genes: csp:WM42_1052

2. precorrin-3A,NADH:oxygen oxidoreductase (20-hydroxylating), EC 1.14.13.83
   Precorrin 3A + NADH + O2 + 2 H+ <=> Precorrin 3B + H2O + NAD  (cytosol)
   Genes: csp:WM42_0083

3. CobT, EC 2.4.2.21
   Dimethylbenzimidazole + Nicotinate ribonucleotide <=> alpha-Ribazole 5'-phosphate + H+ + Niacin  (cytosol)
   Genes: csp:WM42_2245 or bpsa:BBU_1201 or bpl:BURPS1106A_1037

4. alpha-ribazole 5-phosphate phosphatase, EC 3.1.3.73
   H2O + alpha-Ribazole 5'-phosphate => alpha-Ribazole + Phosphate  (cytosol)
   Genes: aer:AERYTH_11120 or csp:WM42_2214

5. S-Adenosyl-L-Methionine:Cobalt-Precorrin-5B (C1)-Methyltransferase, EC 2.1.1.195
   Cobalt-precorrin 5B + S-Adenosyl-L-methionine <=> Cobalt-precorrin 6 + S-Adenosyl-homocysteine + H+  (cytosol)
   Genes: pth:PTH_0951 or fpa:FPR_29210 or fpra:CG447_11805 or fpr:FP2_02770

6. Precorrin 5 <=> Precorrin 6X, EC 2.1.1.152
   Precorrin 5 + H2O + S-Adenosyl-L-methionine <=> Precorrin 6A + S-Adenosyl-homocysteine + Acetate + 2 H+  (cytosol)
   Genes: mbry:B1812_16085

7. S-Adenosyl-L-Methionine:1-Precorrin-6Y C5,15-Methyltransferase (C-12-Decarboxylating), EC 2.1.1.132
   Precorrin 6B + 2 S-Adenosyl-L-methionine <=> Precorrin 8 + CO2 + 2 S-Adenosyl-homocysteine + 2 H+  (cytosol)
   Genes: afo:Afer_0808

8. Uroporphyrinogen Methyltransferase, EC 2.1.1.107
   2 S-Adenosyl-L-methionine + UroporphyrinogenIII <=> Precorrin 2 + 2 S-Adenosyl-homocysteine + H+  (cytosol)
   Genes: csp:WM42_1056 or csp:WM42_0702

9. Anaerobic Cobalt Chelatase, EC 4.99.1.3
   Co2+ + Sirohydrochlorin <=> Cobalt-precorrin 2 + 2 H+  (cytosol)
   Genes: cted:CTEST_12150 or kal:KALB_1452 or lgo:JCM16774_2166 or afo:Afer_0799

10. (S)-4-Amino-5-oxopentanoate 4,5-aminomutase, EC 5.4.3.8
   L-Glutamate1-semialdehyde <=> 5-Aminolevulinate  (cytosol)
   Genes: csp:WM42_1038

11. 5-Aminolevulinate hydro-lyase(adding 5-aminolevulinate and, EC 4.2.1.24
   2 5-Aminolevulinate => 2 H2O + H+ + Porphobilinogen  (cytosol)
   Genes: csp:WM42_1055

12. (4-[2-carboxyethyl]-3-[carboxymethyl]pyrrol-2-yl)methyltransferase (hydrolysing), EC 2.5.1.61, 4.3.1.8
   4 Porphobilinogen + H2O => Hydroxymethylbilane + 4 NH3  (cytosol)
   Genes: csp:WM42_1057

13. Hydroxymethylbilane hydro-lyase(cyclizing), EC 4.2.1.75
   Hydroxymethylbilane <=> H2O + UroporphyrinogenIII  (cytosol)
   Genes: csp:WM42_1056

14. Uroporphyrinogen Iii Decarboxylase, EC 4.1.1.37
   UroporphyrinogenIII + 4 H+ => 4 CO2 + CoproporphyrinogenIII  (cytosol)
   Genes: csp:WM42_1052

15. Coproporphyrinogen-Iii:S-Adenosyl-L-Methionine Oxidoreductase(Decarboxylating), EC 1.3.98.3, 1.3.99.22
   2 S-Adenosyl-L-methionine + CoproporphyrinogenIII <=> 2 CO2 + 2 L-Methionine + ProtoporphyrinogenIX + 2 5'-Deoxyadenosine  (cytosol)
   Genes: sti:Sthe_2394

16. Protoporphyrinogen Oxidase (Ppox), EC 1.3.3.4
   2 ProtoporphyrinogenIX + 3 O2 <=> 2 Protoporphyrin + 6 H2O  (cytosol)
   Genes: csp:WM42_1051 or lxx:Lxx01060

17. Magnesium-protoporphyrin IX chelatase, EC 6.6.1.1
   Mg + H2O + ATP + Protoporphyrin <=> Mg-protoporphyrin IX + ADP + Phosphate + 3 H+  (cytosol)
   Genes: noz:DMB37_09435

18. FCLT, EC 4.99.1.1
   Protoporphyrin + Fe2+ <=> Heme + 2 H+  (cytosol)
   Genes: soo:FBF35_02515 or csp:WM42_0116

19. Heme O Biosynthesis, EC 2.5.1.-
   Heme + H2O + Farnesyldiphosphate <=> hemeO + PPi + H+  (cytosol)
   Genes: csp:WM42_0143

20. Ferroxidase, Iron Ii:Oxygen Oxidoreductase, EC 1.16.3.1
   4 Fe2+ + O2 + 4 H+ <=> 4 fe3 + 2 H2O  (cytosol)
   Genes: ckp:ckrop_1938 or mxa:MXAN_3420 or nod:FOH10_31035

21. adenosylcobyric acid synthase (glutamine-hydrolysing), EC 6.3.5.10
   Adenosyl cobyrinate diamide + 4 H2O + 4 ATP + 4 L-Glutamine <=> Adenosylcobyric acid + 4 ADP + 4 Phosphate + 4 L-Glutamate + 4 H+  (cytosol)
   Genes: gem:GM21_3605

Genes: csp:WM42_1052, csp:WM42_0083, csp:WM42_1051, lxx:Lxx01060, csp:WM42_2245, bpsa:BBU_1201, bpl:BURPS1106A_1037, pth:PTH_0951, fpa:FPR_29210, fpra:CG447_11805, fpr:FP2_02770, cted:CTEST_12150, kal:KALB_1452, lgo:JCM16774_2166, afo:Afer_0799, csp:WM42_1057, csp:WM42_1038, csp:WM42_0143, mbry:B1812_16085, aer:AERYTH_11120, csp:WM42_2214, afo:Afer_0808, sti:Sthe_2394, ckp:ckrop_1938, mxa:MXAN_3420, nod:FOH10_31035, csp:WM42_1056, csp:WM42_0702, gem:GM21_3605, csp:WM42_1055, noz:DMB37_09435, soo:FBF35_02515, csp:WM42_0116